Toluene degradation in Starkeya novella (strain ATCC 8093 / DSM 506 / CCM 1077 / IAM 12100 / NBRC 12443 / NCIB 9113)
Subsystem of Path2Models BMID000000140370, a genome-scale metabolic model of Starkeya novella (strain ATCC 8093 / DSM 506 / CCM 1077 / IAM 12100 / NBRC 12443 / NCIB 9113). It holds 7 reactions and 11 genes.
The model assigns no subsystems; reactions are grouped by the KEGG pathway of their KEGG reaction, so a group may be only a fragment of its pathway. Arrows are two-way because the pipeline did not curate directions.

1. dienelactone hydrolase, EC 3.1.1.45
   H2O + 3-Chloro-2-methyldienelactone ⇌ H(+) + 3-chloro-2-methyl-maleylacetate  (intracellular)
   Genes: Snov_0615
   KEGG R09220

2. dienelactone hydrolase, EC 3.1.1.-, 3.1.1.45
   H2O + 2-chloro-5-methyl-dienelactone ⇌ H(+) + 2-chloro-5-methyl-maleylacetate  (intracellular)
   Genes: Snov_0615
   KEGG R09222

3. Toluene,NADPH:oxogen oxidoreductase (3-hydroxylating), EC 1.14.13.-
   H2O + 3-phenylphenol + NADP(+) ⇌ H(+) + dioxygen + NADPH + toluene  (intracellular)
   Genes: Snov_3042
   KEGG R03562

4. toluene,NADH:oxygen oxidoreductase (1,2-hydroxylating), EC 1.14.12.11
   H(+) + NADH(2-) + dioxygen + toluene ⇌ toluene-cis-1,2-dihydrodiol + NAD(+)  (intracellular)
   Genes: Snov_0477
   KEGG R03559

5. Benzaldehyde:NAD+ oxidoreductase, EC 1.17.1.4, 1.2.1.21, 1.2.1.24, 1.2.1.28, 1.2.1.29, 1.2.1.3, 1.2.1.36, 1.2.1.39, 1.2.1.5, 1.2.1.64, 1.5.1.12
   H2O + benzaldehyde + NAD(+) ⇌ 2 H(+) + NADH(2-) + benzoate  (intracellular)
   Genes: MetaCyc_GCS4_816_MONOMER
   KEGG R01419, R01486

6. benzaldehyde:NADP+ oxidoreductase, EC 1.2.1.28, 1.2.1.5, 1.2.1.7
   H2O + benzaldehyde + NADP(+) ⇌ 2 H(+) + benzoate + NADPH  (intracellular)
   Genes: MetaCyc_GCS4_3063_MONOMER
   KEGG R01420

7. R05599, EC 4.2.1.-
   H2O + (E)-2-benzylidenesuccinyl-CoA(5-) ⇌ 2-carboxymethyl-3-hydroxyphenylpropionyl-CoA  (intracellular)
   Genes: MetaCyc_GCS4_588_MONOMER or MetaCyc_GCS4_974_MONOMER or MetaCyc_GCS4_1667_MONOMER or MetaCyc_GCS4_2569_MONOMER or MetaCyc_GCS4_3691_MONOMER or MetaCyc_GCS4_4144_MONOMER
   KEGG R05599